A KEGG organism pathway
Organism: Amycolatopsis mediterranei RB (Prokaryotes > Bacteria > Actinomycetota > Amycolatopsis) (part 7 of 10)
Derived from the reference map by orthology, which does not show that the pathway is active here.

Further reactions:
(R)-3-Hydroxybutanoyl-CoA <=> Poly-beta-hydroxybutyrate. n (R)-3-Hydroxybutanoyl-CoA <=> Poly-beta-hydroxybutyrate + n CoA (R04254, EC 2.3.1.304). Catalysed by poly[(R)-3-hydroxyalkanoate] polymerase subunit PhaC: phbC (B737_6376), B737_7795.
Butanoyl-CoA <=> Crotonoyl-CoA. Butanoyl-CoA + NADP+ <=> Crotonoyl-CoA + NADPH + H+ (R09738, EC 1.3.1.86). Catalysed by crotonyl-CoA reductase: qor (B737_1565).
3-Oxopropanoate <=> beta-Alanine. beta-Alanine + 2-Oxoglutarate <=> 3-Oxopropanoate + L-Glutamate (R00908, EC 2.6.1.19, 2.6.1.55). Catalysed by 4-aminobutyrate aminotransferase: B737_0189, gabT; 4-aminobutyrate aminotransferase / (S)-3-amino-2-methylpropionate transaminase / 5-aminovalerate transaminase: gabT; taurine---2-oxoglutarate transaminase: B737_0640.
Methylmalonate <=> (R)-Methylmalonyl-CoA. Methylmalonate + CoA + ATP <=> (R)-Methylmalonyl-CoA + AMP + Diphosphate (R03383, EC 6.2.1.-). Catalysed by malonyl-CoA/methylmalonyl-CoA synthetase: B737_0745.
Propanoyl-CoA <=> 2-Methylacetoacetyl-CoA. Propanoyl-CoA + Acetyl-CoA <=> CoA + 2-Methylacetoacetyl-CoA (R00927, EC 2.3.1.16). Catalysed by acetyl-CoA acyltransferase: atoB, fadA.
Propanoyl-CoA <=> Enzyme N6-(S-propyldihydrolipoyl)lysine. Propanoyl-CoA + Enzyme N6-(dihydrolipoyl)lysine <=> CoA + Enzyme N6-(S-propyldihydrolipoyl)lysine (R10998, EC 2.3.1.168). Catalysed by 2-oxoisovalerate dehydrogenase E2 component (dihydrolipoyl transacylase): pdhC.
2,5-Dichloro-4-oxohex-2-enedioate <=> 2,5-Dichloro-carboxymethylenebut-2-en-4-olide. 2,5-Dichloro-carboxymethylenebut-2-en-4-olide + H2O <=> 2,5-Dichloro-4-oxohex-2-enedioate (R06835, EC 3.1.1.45). Catalysed by carboxymethylenebutenolidase: B737_0269, B737_4597, B737_4950, B737_6895, B737_9024.
Fumarate <=> L-Aspartate. L-Aspartate <=> Fumarate + Ammonia (R00490, EC 4.3.1.1). Catalysed by aspartate ammonia-lyase: aspA (B737_2131).
L-Glutamate <=> L-Glutamine. L-Glutamine + H2O <=> L-Glutamate + Ammonia (R00256, EC 3.5.1.2, 6.3.5.5). Catalysed by glutaminase: glsA (B737_4545); carbamoyl-phosphate synthase large subunit: carB; carbamoyl-phosphate synthase small subunit: carA; phosphoribosylformylglycinamidine synthase subunit PurQ / glutaminase: purL.
L-Glutamate <=> D-Glutamate (R00260, EC 5.1.1.3). Catalysed by glutamate racemase: murI (B737_7589).
2-Oxoglutarate <=> L-Glutamate. 2 L-Glutamate + NADP+ <=> L-Glutamine + 2-Oxoglutarate + NADPH + H+ (R00114, EC 1.4.1.13). Catalysed by glutamate synthase (NADPH) large chain: gltB; glutamate synthase (NADPH) small chain: gltD.
L-Glutamate <=> (S)-1-Pyrroline-5-carboxylate. (S)-1-Pyrroline-5-carboxylate + NAD+ + 2 H2O <=> L-Glutamate + NADH + H+ (R00707, EC 1.2.1.88). Catalysed by 1-pyrroline-5-carboxylate dehydrogenase: putA.
2-Oxoglutarate <=> L-Glutamate. L-Glutamate + NAD+ + H2O <=> 2-Oxoglutarate + Ammonia + NADH + H+ (R00243, EC 1.4.1.2, 1.4.1.3). Catalysed by glutamate dehydrogenase (NAD(P)+): B737_1339, B737_4908; glutamate dehydrogenase: B737_6725.
Glycine + 2-Oxoglutarate <=> Glyoxylate + L-Glutamate. Glycine + H2O + Oxygen <=> Glyoxylate + Ammonia + Hydrogen peroxide (R00366, EC 1.4.3.3). Catalysed by D-amino-acid oxidase: B737_2654.
Glyoxylate <=> 2-Hydroxy-3-oxopropanoate. 2 Glyoxylate <=> 2-Hydroxy-3-oxopropanoate + CO2 (R00013, EC 4.1.1.47). Catalysed by tartronate-semialdehyde synthase: gcl (B737_4527).
L-erythro-4-Hydroxyglutamate <=> L-1-Pyrroline-3-hydroxy-5-carboxylate. L-1-Pyrroline-3-hydroxy-5-carboxylate + NAD+ + 2 H2O <=> L-erythro-4-Hydroxyglutamate + NADH + H+ (R04444, EC 1.2.1.88). Catalysed by 1-pyrroline-5-carboxylate dehydrogenase: putA.
L-erythro-4-Hydroxyglutamate <=> L-1-Pyrroline-3-hydroxy-5-carboxylate. L-1-Pyrroline-3-hydroxy-5-carboxylate + NADP+ + 2 H2O <=> L-erythro-4-Hydroxyglutamate + NADPH + H+ (R04445, EC 1.2.1.88). Catalysed by 1-pyrroline-5-carboxylate dehydrogenase: putA.
L-erythro-4-Hydroxyglutamate <=> L-4-Hydroxyglutamate semialdehyde. L-erythro-4-Hydroxyglutamate + NADH + H+ <=> L-4-Hydroxyglutamate semialdehyde + NAD+ + H2O (R05051, EC 1.2.1.88). Catalysed by 1-pyrroline-5-carboxylate dehydrogenase: putA.
Glyoxylate <=> Glycolate. Glycolate + Acceptor <=> Glyoxylate + Reduced acceptor (R00476, EC 1.1.99.14). Catalysed by glycolate dehydrogenase FAD-linked subunit: glcD, dld.
Hydroxypyruvate <=> 2-Hydroxy-3-oxopropanoate (R01394, EC 5.3.1.22). Catalysed by hydroxypyruvate isomerase: gip (B737_4525).
Glycine <=> L-Threonine. L-Threonine <=> Glycine + Acetaldehyde (R00751, EC 4.1.2.48). Catalysed by threonine aldolase: ltaA (B737_4700), ltaA (B737_8939).
L-Aspartate <=> D-Aspartate (R00491, EC 5.1.1.13). Catalysed by aspartate racemase: B737_4740.
Pyruvate <=> (S)-Lactate. (S)-Lactate + 2 Ferricytochrome c <=> Pyruvate + 2 Ferrocytochrome c + 2 H+ (R00196, EC 1.1.2.3). Catalysed by L-lactate dehydrogenase (cytochrome): lldD (B737_2095).
(S)-Lactate <=> Acetate. (S)-Lactate + Oxygen <=> Acetate + CO2 + H2O (R00319, EC 1.13.12.4). Catalysed by lactate 2-monooxygenase: B737_6880.
Acetate <=> Acetyl-CoA. ATP + Acetate + CoA <=> ADP + Acetyl-CoA + Orthophosphate (R00229, EC 6.2.1.13). Catalysed by acetate---CoA ligase (ADP-forming): bioW (B737_3796).
Acetate <=> Acetyl adenylate. ATP + Acetate <=> Diphosphate + Acetyl adenylate (R00316, EC 6.2.1.1). Catalysed by acetyl-CoA synthetase: acs.
Acetyl adenylate <=> Acetyl-CoA. Acetyl adenylate + CoA <=> AMP + Acetyl-CoA (R00236, EC 6.2.1.1). Catalysed by acetyl-CoA synthetase: acs.
Acetaldehyde <=> Acetate. Acetaldehyde + NAD+ + H2O <=> Acetate + NADH + H+ (R00710, EC 1.2.1.3). Catalysed by aldehyde dehydrogenase (NAD+): B737_0879, B737_1393, B737_3788, B737_7025, B737_7101.
(S)-Lactate <=> (R)-Lactate (R01450, EC 5.1.2.1). Catalysed by lactate racemase: B737_3051.
Acetyl phosphate <=> Acetate. Acetyl phosphate + H2O <=> Acetate + Orthophosphate (R00317, EC 3.6.1.7). Catalysed by acylphosphatase: acyP (B737_1888).
Pyruvate <=> L-Cysteine. L-Cysteine + H2O <=> Hydrogen sulfide + Pyruvate + Ammonia (R00782, EC 4.4.1.13). Catalysed by cysteine-S-conjugate beta-lyase: B737_8167.
L-Cystine <=> Thiocysteine. L-Cystine + H2O <=> Pyruvate + Ammonia + Thiocysteine (R02408, EC 4.4.1.13). Catalysed by cysteine-S-conjugate beta-lyase: B737_8167.
L-Cysteate <=> Pyruvate. L-Cysteate + H2O <=> Pyruvate + HSO3- + Ammonia (R07634, EC 4.4.1.25). Catalysed by L-cysteate sulfo-lyase: dcyD (B737_0413).
D-Alanine <=> D-Alanyl-D-alanine. ATP + 2 D-Alanine <=> ADP + Orthophosphate + D-Alanyl-D-alanine (R01150, EC 6.3.2.4). Catalysed by D-alanine-D-alanine ligase: ddlA (B737_1731), ddlA (B737_9221).
Pyruvate <=> Mercaptopyruvate. Mercaptopyruvate + Thioredoxin <=> Hydrogen sulfide + Pyruvate + Thioredoxin disulfide (R03105, EC 2.8.1.2). Catalysed by thiosulfate/3-mercaptopyruvate sulfurtransferase: sseA (B737_2391), sseA (B737_8877).
L-Cysteine <=> D-Cysteine (R00903, EC 5.1.1.10). Catalysed by amino-acid racemase: B737_7591.
Pyruvate <=> Acetate. Pyruvate + Ubiquinone + H2O <=> Acetate + Ubiquinol + CO2 (R03145, EC 1.2.5.1). Catalysed by pyruvate dehydrogenase (quinone): poxB (B737_3269), poxB (B737_4475), poxB (B737_6471).
L-Cysteine + [Enzyme]-cysteine <=> [Enzyme]-S-sulfanylcysteine. [Enzyme]-cysteine + L-Cysteine <=> [Enzyme]-S-sulfanylcysteine + L-Alanine (R07460, EC 2.8.1.7). Catalysed by cysteine desulfurase: iscS (B737_1649).
3-Sulfino-L-alanine <=> Hypotaurine. 3-Sulfino-L-alanine <=> Hypotaurine + CO2 (R02466, EC 4.1.1.15). Catalysed by glutamate decarboxylase: gadB.
Taurine <=> L-Cysteate. L-Cysteate <=> Taurine + CO2 (R01682, EC 4.1.1.15). Catalysed by glutamate decarboxylase: gadB.
Taurine <=> Sulfoacetaldehyde. Taurine + 2-Oxoglutarate <=> Sulfoacetaldehyde + L-Glutamate (R01684, EC 2.6.1.55). Catalysed by taurine---2-oxoglutarate transaminase: B737_0640.
Phosphoenolpyruvate <=> Pyruvate. Nucleoside triphosphate + Pyruvate <=> NDP + Phosphoenolpyruvate (R02320, EC 2.7.1.40). Catalysed by pyruvate kinase: pyk.
Phosphoenolpyruvate <=> Enolpyruvoyl-2-diphospho-5'-guanosine. Phosphoenolpyruvate + GTP <=> Enolpyruvoyl-2-diphospho-5'-guanosine + Diphosphate (R12646, EC 2.7.7.105). Catalysed by 2-phospho-L-lactate/phosphoenolpyruvate guanylyltransferase: B737_1717.
Enolpyruvoyl-2-diphospho-5'-guanosine <=> Dehydro coenzyme F420-0. Enolpyruvoyl-2-diphospho-5'-guanosine + 7,8-Didemethyl-8-hydroxy-5-deazariboflavin <=> GMP + Dehydro coenzyme F420-0 (R12648, EC 2.7.8.28). Catalysed by LPPG:FO 2-phospho-L-lactate transferase: cofD.
Dehydro coenzyme F420-0 <=> Coenzyme F420-0. Coenzyme F420-0 + FMN <=> Dehydro coenzyme F420-0 + Reduced FMN (R12720, EC 1.3.8.17). Catalysed by dehydro coenzyme F420 reductase / coenzyme F420-0:L-glutamate ligase / coenzyme F420-1:gamma-L-glutamate ligase: B737_1019.
Oxaloacetate <=> L-Aspartate. L-Aspartate + H2O + Oxygen <=> Oxaloacetate + Ammonia + Hydrogen peroxide (R00357, EC 1.4.3.16). Catalysed by L-aspartate oxidase: nadB.
Glyoxylate <=> Glycolate. Glycolate + NAD+ <=> Glyoxylate + NADH + H+ (R00717, EC 1.1.1.26). Catalysed by glyoxylate reductase: B737_1837.
2-Oxoglutarate <=> Succinyl-CoA. 2-Oxoglutarate + CoA + NAD+ <=> Succinyl-CoA + CO2 + NADH + H+ (R08549, EC 1.2.1.105). Catalysed by dihydrolipoyl dehydrogenase: pdhD; multifunctional 2-oxoglutarate metabolism enzyme: kgd.
D-Glutamate <=> D-Glutamine. D-Glutamine + H2O <=> D-Glutamate + Ammonia (R01579, EC 3.5.1.2). Catalysed by glutaminase: glsA; phosphoribosylformylglycinamidine synthase subunit PurQ / glutaminase: purL.
L-Glutamine <=> D-Glutamine (R00579, EC 5.1.1.10). Catalysed by amino-acid racemase: B737_7591.
(3S)-Citramalyl-CoA <=> (S)-2-Methylmalate. Succinyl-CoA + (S)-2-Methylmalate <=> Succinate + (3S)-Citramalyl-CoA (R03154, EC 2.8.3.22). Catalysed by itaconate CoA-transferase: B737_4566.
trans,trans-Farnesyl diphosphate <=> (1E,4S,5E,7R)-Germacra-1(10),5-dien-11-ol. trans,trans-Farnesyl diphosphate + H2O <=> (1E,4S,5E,7R)-Germacra-1(10),5-dien-11-ol + Diphosphate (R07647, EC 4.2.3.22). Catalysed by germacradienol/geosmin synthase: B737_1318.
5'-Methylthioadenosine <=> 5'-S-Methyl-5'-thioinosine. 5'-Methylthioadenosine + H2O <=> 5'-S-Methyl-5'-thioinosine + Ammonia (R09660, EC 3.5.4.31). Catalysed by 5-methylthioadenosine/S-adenosylhomocysteine deaminase: B737_5231, B737_9139.
2-Hydroxy-2,4-pentadienoate <=> 2-Hydroxy-6-oxonona-2,4-diene-1,9-dioate. 2-Hydroxy-2,4-pentadienoate + Succinate <=> 2-Hydroxy-6-oxonona-2,4-diene-1,9-dioate + H2O (R02603, EC 3.7.1.14). Catalysed by 2-hydroxy-6-oxonona-2,4-dienedioate hydrolase: mhpC.
2-Hydroxy-6-oxoocta-2,4,7-trienoate <=> 3-Vinylcatechol. 3-Vinylcatechol + Oxygen <=> 2-Hydroxy-6-oxoocta-2,4,7-trienoate (R05404, EC 1.13.11.2). Catalysed by catechol 2,3-dioxygenase: B737_7202.
2-Methylpropanoyl-CoA <=> 2-Methylprop-2-enoyl-CoA. 2-Methylpropanoyl-CoA + Acceptor <=> 2-Methylprop-2-enoyl-CoA + Reduced acceptor (R02661, EC 1.3.8.5, 1.3.8.7). Catalysed by acyl-CoA dehydrogenase: acd; short-chain 2-methylacyl-CoA dehydrogenase: B737_7012, B737_7802.
2-Methylprop-2-enoyl-CoA <=> (S)-3-Hydroxyisobutyryl-CoA. 2-Methylprop-2-enoyl-CoA + H2O <=> (S)-3-Hydroxyisobutyryl-CoA (R04224, EC 4.2.1.17). Catalysed by enoyl-CoA hydratase: paaG; 3-hydroxyacyl-CoA dehydrogenase / enoyl-CoA hydratase / 3-hydroxybutyryl-CoA epimerase: fadB.
(S)-3-Hydroxyisobutyrate <=> (S)-Methylmalonate semialdehyde. (S)-3-Hydroxyisobutyrate + NAD+ <=> (S)-Methylmalonate semialdehyde + NADH + H+ (R05066, EC 1.1.1.31). Catalysed by 3-hydroxyisobutyrate dehydrogenase: mmsB (B737_2683), mmsB (B737_3794), mmsB (B737_6117), mmsB (B737_6476), B737_7067.
(S)-Methylmalonate semialdehyde <=> Propanoyl-CoA. (S)-Methylmalonate semialdehyde + CoA + NAD+ <=> Propanoyl-CoA + CO2 + NADH + H+ (R00935, EC 1.2.1.27). Catalysed by malonate-semialdehyde dehydrogenase (acetylating) / methylmalonate-semialdehyde dehydrogenase: mmsA.
(S)-Methylmalonate semialdehyde <=> Methylmalonate. (S)-Methylmalonate semialdehyde + NAD+ + H2O <=> Methylmalonate + NADH + H+ (R03869, EC 1.2.1.3). Catalysed by aldehyde dehydrogenase (NAD+): B737_0879, B737_1393, B737_3788, B737_7025, B737_7101.
(S)-Methylmalonate semialdehyde <=> L-3-Aminoisobutanoate. L-3-Aminoisobutanoate + 2-Oxoglutarate <=> (S)-Methylmalonate semialdehyde + L-Glutamate (R04188, EC 2.6.1.22). Catalysed by 4-aminobutyrate aminotransferase / (S)-3-amino-2-methylpropionate transaminase / 5-aminovalerate transaminase: gabT.
2-Methylpropanoyl-CoA <=> [Dihydrolipoyllysine-residue (2-methylpropanoyl)transferase] S-(2-methylpropanoyl)dihydrolipoyllysine. 2-Methylpropanoyl-CoA + Enzyme N6-(dihydrolipoyl)lysine <=> CoA + [Dihydrolipoyllysine-residue (2-methylpropanoyl)transferase] S-(2-methylpropanoyl)dihydrolipoyllysine (R02662, EC 2.3.1.168). Catalysed by 2-oxoisovalerate dehydrogenase E2 component (dihydrolipoyl transacylase): pdhC.
Phenylpyruvate <=> 2-Hydroxyphenylacetate. Phenylpyruvate + Oxygen <=> 2-Hydroxyphenylacetate + CO2 (R01372, EC 1.13.11.27). Catalysed by 4-hydroxyphenylpyruvate dioxygenase: B737_7974.
2-Phenylacetamide <=> Phenylacetic acid. 2-Phenylacetamide + H2O <=> Phenylacetic acid + Ammonia (R02540, EC 3.5.1.4). Catalysed by amidase: amiE (B737_0411), amiE (B737_1215), B737_4175, amiE (B737_5753), amiE (B737_7262).
Benzene-1,2,4-triol <=> 2-Maleylacetate. Benzene-1,2,4-triol + Oxygen <=> 2-Maleylacetate (R03891, EC 1.13.11.37). Catalysed by hydroxyquinol 1,2-dioxygenase: catA (B737_4795).
Benzene-1,2,4-triol <=> 3-Hydroxy-cis,cis-muconate. Benzene-1,2,4-triol + Oxygen <=> 3-Hydroxy-cis,cis-muconate (R04061, EC 1.13.11.37). Catalysed by hydroxyquinol 1,2-dioxygenase: catA.
Maleylpyruvate <=> 3-Fumarylpyruvate (R03868, EC 5.2.1.4). Catalysed by maleylpyruvate isomerase: B737_0775.
L-Phenylalanine <=> 2-Phenylacetamide. L-Phenylalanine + Oxygen <=> 2-Phenylacetamide + CO2 (R00698, EC 1.11.1.21). Catalysed by catalase-peroxidase: katG (B737_4057).
(S)-4-Hydroxymandelate <=> 4-Hydroxyphenylglyoxylate. (S)-4-Hydroxymandelate + Oxygen <=> 4-Hydroxyphenylglyoxylate + Hydrogen peroxide (R06633, EC 1.1.3.46). Catalysed by 4-hydroxymandelate oxidase: B737_0891.
Mandelonitrile <=> Prunasin. Prunasin + H2O <=> Mandelonitrile + D-Glucose (R02558, EC 3.2.1.21). Catalysed by beta-glucosidase: B737_0937, B737_1288, bglX (B737_1706), B737_3954, B737_4296, bglX (B737_5187), B737_7157, bglX (B737_7268), B737_7462, B737_8484; beta-glucosidase: bglB (B737_0084), bglB (B737_2418), bglB (B737_3813), bglB (B737_5136), bglB (B737_7998), bglB (B737_8241).
Prunasin <=> Amygdalin. Prunasin + D-Glucose <=> Amygdalin + H2O (R02985, EC 3.2.1.21). Catalysed by beta-glucosidase: B737_0937, B737_1288, bglX, B737_3954, B737_4296, B737_7157, B737_7462, B737_8484; beta-glucosidase: bglB.
Isoquercitrin <=> Rutin. Rutin + H2O <=> Isoquercitrin + beta-L-Rhamnose (R13063, EC 3.2.1.40). Catalysed by alpha-L-rhamnosidase: B737_3622, B737_5049, B737_5693, B737_5706.
Quercetin <=> Isoquercitrin. Isoquercitrin + H2O <=> Quercetin + beta-D-Glucose (R13065, EC 3.2.1.21). Catalysed by beta-glucosidase: B737_0937, B737_1288, bglX, B737_3954, B737_4296, B737_7157, B737_7462, B737_8484; beta-glucosidase: bglB.
4-Coumaryl alcohol <=> p-Hydroxyphenyl lignin (R04007, EC 1.11.1.21). Catalysed by catalase-peroxidase: katG.
Coniferyl alcohol <=> Guaiacyl lignin (R02596, EC 1.11.1.21). Catalysed by catalase-peroxidase: katG.
Sinapyl alcohol <=> Syringyl lignin (R03919, EC 1.11.1.21). Catalysed by catalase-peroxidase: katG.
Itaconate <=> Itaconyl-CoA. ATP + Itaconate + CoA <=> ADP + Orthophosphate + Itaconyl-CoA (R02404, EC 6.2.1.5). Catalysed by succinyl-CoA synthetase alpha subunit: sucD; succinyl-CoA synthetase beta subunit: sucC.
Itaconate <=> Itaconyl-CoA. Succinyl-CoA + Itaconate <=> Succinate + Itaconyl-CoA (R02407, EC 2.8.3.-). Catalysed by itaconate CoA-transferase: B737_4566.
2-Deoxy-5-keto-D-gluconic acid 6-phosphate <=> 2-Deoxy-5-keto-D-gluconic acid. 2-Deoxy-5-keto-D-gluconic acid + ATP <=> 2-Deoxy-5-keto-D-gluconic acid 6-phosphate + ADP (R05661, EC 2.7.1.92). Catalysed by 5-dehydro-2-deoxygluconokinase: iolC (B737_1871).
D-Fructose 6-phosphate <=> D-Fructose 1,6-bisphosphate. Diphosphate + D-Fructose 6-phosphate <=> Orthophosphate + D-Fructose 1,6-bisphosphate (R00764, EC 2.7.1.90). Catalysed by ATP-dependent phosphofructokinase / diphosphate-dependent phosphofructokinase: pfk.
D-Ribulose 5-phosphate <=> D-Ribulose. ATP + D-Ribulose <=> ADP + D-Ribulose 5-phosphate (R01526, EC 2.7.1.16). Catalysed by L-ribulokinase: araB (B737_4348).
GTP <=> Guanosine 3'-diphosphate 5'-triphosphate. ATP + GTP <=> AMP + Guanosine 3'-diphosphate 5'-triphosphate (R00429, EC 2.7.6.5). Catalysed by GTP diphosphokinase / guanosine-3',5'-bis(diphosphate) 3'-diphosphatase: relA (B737_5230); GTP pyrophosphokinase: B737_3315.
Guanosine 3'-diphosphate 5'-triphosphate <=> Guanosine 3',5'-bis(diphosphate). Guanosine 3'-diphosphate 5'-triphosphate + H2O <=> Guanosine 3',5'-bis(diphosphate) + Orthophosphate (R03409, EC 3.6.1.11, 3.6.1.40). Catalysed by exopolyphosphatase / guanosine-5'-triphosphate,3'-diphosphate pyrophosphatase: B737_0462, B737_2946, ppx (B737_8070).
Guanosine 3',5'-bis(diphosphate) <=> GDP. Guanosine 3',5'-bis(diphosphate) + H2O <=> GDP + Diphosphate (R00336, EC 3.1.7.2). Catalysed by GTP diphosphokinase / guanosine-3',5'-bis(diphosphate) 3'-diphosphatase: relA.
GDP <=> GTP. GTP + Pyruvate <=> GDP + Phosphoenolpyruvate (R00430, EC 2.7.1.40). Catalysed by pyruvate kinase: pyk.
GTP <=> 3',5'-Cyclic GMP. GTP <=> 3',5'-Cyclic GMP + Diphosphate (R00434, EC 4.6.1.1). Catalysed by adenylate cyclase: B737_0262, B737_1562.
Guanine <=> GMP. GMP + Diphosphate <=> Guanine + 5-Phospho-alpha-D-ribose 1-diphosphate (R01229, EC 2.4.2.8). Catalysed by hypoxanthine phosphoribosyltransferase: hpt (B737_8621).
Xanthine <=> Xanthosine 5'-phosphate. Xanthosine 5'-phosphate + Diphosphate <=> Xanthine + 5-Phospho-alpha-D-ribose 1-diphosphate (R02142, EC 2.4.2.8). Catalysed by hypoxanthine phosphoribosyltransferase: hpt.
Xanthosine 5'-phosphate <=> Xanthosine. Xanthosine 5'-phosphate + H2O <=> Xanthosine + Orthophosphate (R02719, EC 3.1.3.5). Catalysed by 5'-nucleotidase: B737_9054; 5'-nucleotidase: nagD; 5'/3'-nucleotidase: surE.
Xanthosine <=> Xanthine. Xanthosine + Orthophosphate <=> Xanthine + alpha-D-Ribose 1-phosphate (R02297, EC 2.4.2.1). Catalysed by purine-nucleoside phosphorylase: punA.
dGTP <=> dGMP. dGTP + H2O <=> dGMP + Diphosphate (R01855, EC 3.6.1.-). Catalysed by XTP/dITP diphosphohydrolase: B737_7585.
dGTP <=> Deoxyguanosine. dGTP + H2O <=> Deoxyguanosine + Triphosphate (R01856, EC 3.1.5.1). Catalysed by dGTPase: dgt (B737_2830), dgt (B737_6499).
Deoxyguanosine <=> dGMP. dGMP + H2O <=> Deoxyguanosine + Orthophosphate (R01968, EC 3.1.3.5). Catalysed by 5'-nucleotidase: B737_9054; 5'-nucleotidase: nagD; 5'/3'-nucleotidase: surE.
Deoxyguanosine <=> Guanine. Deoxyguanosine + Orthophosphate <=> Guanine + 2-Deoxy-D-ribose 1-phosphate (R01969, EC 2.4.2.1). Catalysed by purine-nucleoside phosphorylase: punA.
Dihydrofolate <=> Folate. Dihydrofolate + NAD+ <=> Folate + NADH + H+ (R02235, EC 1.5.1.3). Catalysed by dihydrofolate reductase: folA.
Folate <=> Tetrahydrofolate. Tetrahydrofolate + 2 NAD+ <=> Folate + 2 NADH + 2 H+ (R00937, EC 1.5.1.3). Catalysed by dihydrofolate reductase: folA.
Tetrahydrofolate <=> 10-Formyltetrahydrofolate. 10-Formyltetrahydrofolate + H2O <=> Formate + Tetrahydrofolate (R00944, EC 3.5.1.10). Catalysed by formyltetrahydrofolate deformylase: purU (B737_0446), purU (B737_7437).
Folinic acid <=> 5,10-Methenyltetrahydrofolate. ATP + Folinic acid + H+ <=> ADP + Orthophosphate + 5,10-Methenyltetrahydrofolate (R02301, EC 6.3.3.2). Catalysed by 5-formyltetrahydrofolate cyclo-ligase: B737_8185.
Tetrahydrofolate <=> 10-Formyltetrahydrofolate. L-Methionyl-tRNA + 10-Formyltetrahydrofolate <=> Tetrahydrofolate + N-Formylmethionyl-tRNA (R03940, EC 2.1.2.9). Catalysed by methionyl-tRNA formyltransferase: fmt (B737_2737), fmt (B737_4980).
Tetrahydrofolate <=> 5,10-Methenyltetrahydrofolate. 5'-Phosphoribosylglycinamide + 5,10-Methenyltetrahydrofolate + H2O <=> 5'-Phosphoribosyl-N-formylglycinamide + Tetrahydrofolate (R04326, EC 2.1.2.2). Catalysed by phosphoribosylglycinamide formyltransferase 1: purN.
Folate <=> Tetrahydrofolate. Tetrahydrofolate + 2 NADP+ <=> Folate + 2 NADPH + 2 H+ (R00940, EC 1.5.1.3). Catalysed by dihydrofolate reductase: folA.
Dihydrofolate <=> Folate. Dihydrofolate + NADP+ <=> Folate + NADPH + H+ (R02236, EC 1.5.1.3). Catalysed by dihydrofolate reductase: folA.
L-Methionine <=> Methanethiol. O-Acetyl-L-homoserine + Methanethiol <=> L-Methionine + Acetate (R00651, EC 2.5.1.49). Catalysed by O-acetylhomoserine (thiol)-lyase: metY (B737_1919), metY (B737_7811).
Thiosulfate <=> Sulfite. Thiosulfate + Cyanide ion <=> Sulfite + Thiocyanate (R01931, EC 2.8.1.1). Catalysed by thiosulfate/3-mercaptopyruvate sulfurtransferase: sseA.
Adenylyl sulfate <=> P1,P4-Bis(5'-adenosyl)tetraphosphate. Adenylyl sulfate + ATP <=> Sulfate + P1,P4-Bis(5'-adenosyl)tetraphosphate (R01618, EC 2.7.7.53). Catalysed by ATP adenylyltransferase: B737_5263.
AMP <=> Adenosine. ATP + Adenosine <=> ADP + AMP (R00185, EC 2.7.1.20). Catalysed by adenosine kinase: B737_2170.
Adenosine <=> Adenine. Adenosine + Orthophosphate <=> Adenine + alpha-D-Ribose 1-phosphate (R01561, EC 2.4.2.1). Catalysed by purine-nucleoside phosphorylase: punA; purine-nucleoside/S-methyl-5'-thioadenosine phosphorylase / adenosine deaminase: yfiH.
AMP <=> Adenine. AMP + Diphosphate <=> Adenine + 5-Phospho-alpha-D-ribose 1-diphosphate (R00190, EC 2.4.2.7). Catalysed by adenine phosphoribosyltransferase: apt (B737_5232), apt (B737_7245).
P1,P4-Bis(5'-adenosyl)tetraphosphate <=> ADP. ADP + ATP <=> Orthophosphate + P1,P4-Bis(5'-adenosyl)tetraphosphate (R00126, EC 2.7.7.53). Catalysed by ATP adenylyltransferase: B737_5263.
ATP <=> 3',5'-Cyclic AMP. ATP <=> 3',5'-Cyclic AMP + Diphosphate (R00089, EC 4.6.1.1). Catalysed by adenylate cyclase: B737_0262, B737_1562.
3',5'-Cyclic AMP <=> AMP. 3',5'-Cyclic AMP + H2O <=> AMP (R00191, EC 3.1.4.53). Catalysed by 3',5'-cyclic-AMP phosphodiesterase: B737_2130.
dATP <=> dADP. dATP + Pyruvate <=> dADP + Phosphoenolpyruvate (R01138, EC 2.7.1.40). Catalysed by pyruvate kinase: pyk.
dADP <=> dAMP. ATP + dAMP <=> ADP + dADP (R01547, EC 2.7.4.3). Catalysed by adenylate kinase: adk.
dAMP <=> Deoxyadenosine. dAMP + H2O <=> Deoxyadenosine + Orthophosphate (R02088, EC 3.1.3.5). Catalysed by 5'-nucleotidase: B737_9054; 5'-nucleotidase: nagD; 5'/3'-nucleotidase: surE.
Deoxyadenosine <=> Deoxyinosine. Deoxyadenosine + H2O <=> Deoxyinosine + Ammonia (R02556, EC 3.5.4.4). Catalysed by adenosine deaminase: add.
Deoxyadenosine <=> Adenine. Deoxyadenosine + Orthophosphate <=> Adenine + 2-Deoxy-D-ribose 1-phosphate (R02557, EC 2.4.2.1). Catalysed by purine-nucleoside phosphorylase: punA.
Methanesulfonic acid <=> Sulfite. Methanesulfonic acid + Reduced FMN + Oxygen <=> FMN + Sulfite + H2O + Formaldehyde (R10206, EC 1.14.14.34, 1.14.14.5). Catalysed by FMN reductase: B737_1294, B737_8738; alkanesulfonate monooxygenase: ssuD (B737_4960).
L-Methionine <=> Methanethiol. L-Methionine + H2O <=> Methanethiol + Ammonia + 2-Oxobutanoate (R00654, EC 4.4.1.11). Catalysed by methionine-gamma-lyase: metB (B737_7621).
Cob(I)yrinate a,c diamide <=> Adenosyl cobyrinate a,c diamide. Cob(I)yrinate a,c diamide + ATP <=> Adenosyl cobyrinate a,c diamide + Triphosphate (R05220, EC 2.5.1.17). Catalysed by cob(I)alamin adenosyltransferase: B737_7655; cob(I)alamin adenosyltransferase: cobO.
1-(5'-Phosphoribosyl)-5-amino-4-imidazolecarboxamide <=> 5-Amino-4-imidazolecarboxyamide. 1-(5'-Phosphoribosyl)-5-amino-4-imidazolecarboxamide + Diphosphate <=> 5-Amino-4-imidazolecarboxyamide + 5-Phospho-alpha-D-ribose 1-diphosphate (R04378, EC 2.4.2.7). Catalysed by adenine phosphoribosyltransferase: apt.
Hypoxanthine <=> Deoxyinosine. Deoxyinosine + Orthophosphate <=> Hypoxanthine + 2-Deoxy-D-ribose 1-phosphate (R02748, EC 2.4.2.1). Catalysed by purine-nucleoside phosphorylase: punA.
IMP <=> Hypoxanthine. IMP + Diphosphate <=> Hypoxanthine + 5-Phospho-alpha-D-ribose 1-diphosphate (R01132, EC 2.4.2.8). Catalysed by hypoxanthine phosphoribosyltransferase: hpt.
IMP <=> GMP. IMP + Ammonia + NADP+ <=> GMP + NADPH + H+ (R01134, EC 1.7.1.7). Catalysed by GMP reductase: guaB (B737_7951).
Dimethylallyl diphosphate <=> tRNA containing 6-isopentenyladenosine. Dimethylallyl diphosphate + tRNA adenine <=> Diphosphate + tRNA containing 6-isopentenyladenosine (R01122, EC 2.5.1.75). Catalysed by tRNA dimethylallyltransferase: miaA (B737_2358).
3-Methyl-2-oxobutanoic acid <=> L-Valine. L-Valine + H2O + NAD+ <=> 3-Methyl-2-oxobutanoic acid + Ammonia + NADH + H+ (R01434, EC 1.4.1.23). Catalysed by valine dehydrogenase (NAD+): B737_6856.
3-Methyl-2-oxobutanoic acid <=> [Dihydrolipoyllysine-residue (2-methylpropanoyl)transferase] S-(2-methylpropanoyl)dihydrolipoyllysine. 3-Methyl-2-oxobutanoic acid + Enzyme N6-(lipoyl)lysine <=> [Dihydrolipoyllysine-residue (2-methylpropanoyl)transferase] S-(2-methylpropanoyl)dihydrolipoyllysine + CO2 (R01701, EC 1.2.4.4). Catalysed by 2-oxoisovalerate dehydrogenase E1 component subunit alpha: pdhA; 2-oxoisovalerate dehydrogenase E1 component subunit beta: pdhB; 2-oxoisovalerate dehydrogenase E1 component: bkdA.
2-Oxobutanoate <=> 2-(alpha-Hydroxypropyl)thiamine diphosphate. 2-Oxobutanoate + Thiamin diphosphate <=> 2-(alpha-Hydroxypropyl)thiamine diphosphate + CO2 (R10996, EC 1.2.4.4). Catalysed by 2-oxoisovalerate dehydrogenase E1 component subunit alpha: pdhA; 2-oxoisovalerate dehydrogenase E1 component subunit beta: pdhB; 2-oxoisovalerate dehydrogenase E1 component: bkdA.
2-(alpha-Hydroxypropyl)thiamine diphosphate <=> Enzyme N6-(S-propyldihydrolipoyl)lysine. 2-(alpha-Hydroxypropyl)thiamine diphosphate + Enzyme N6-(lipoyl)lysine <=> Enzyme N6-(S-propyldihydrolipoyl)lysine + Thiamin diphosphate (R10997, EC 1.2.4.4). Catalysed by 2-oxoisovalerate dehydrogenase E1 component subunit alpha: pdhA; 2-oxoisovalerate dehydrogenase E1 component subunit beta: pdhB; 2-oxoisovalerate dehydrogenase E1 component: bkdA.
(S)-3-Methyl-2-oxopentanoic acid <=> [Dihydrolipoyllysine-residue (2-methylpropanoyl)transferase] S-(2-methylbutanoyl)dihydrolipoyllysine. (S)-3-Methyl-2-oxopentanoic acid + Enzyme N6-(lipoyl)lysine <=> [Dihydrolipoyllysine-residue (2-methylpropanoyl)transferase] S-(2-methylbutanoyl)dihydrolipoyllysine + CO2 (R04225, EC 1.2.4.4). Catalysed by 2-oxoisovalerate dehydrogenase E1 component subunit alpha: pdhA; 2-oxoisovalerate dehydrogenase E1 component subunit beta: pdhB; 2-oxoisovalerate dehydrogenase E1 component: bkdA.
(S)-2-Methylbutanoyl-CoA <=> [Dihydrolipoyllysine-residue (2-methylpropanoyl)transferase] S-(2-methylbutanoyl)dihydrolipoyllysine. (S)-2-Methylbutanoyl-CoA + Enzyme N6-(dihydrolipoyl)lysine <=> CoA + [Dihydrolipoyllysine-residue (2-methylpropanoyl)transferase] S-(2-methylbutanoyl)dihydrolipoyllysine (R03174, EC 2.3.1.168). Catalysed by 2-oxoisovalerate dehydrogenase E2 component (dihydrolipoyl transacylase): pdhC.
alpha-D-Glucose <=> D-Fructose (R00878, EC 5.3.1.5). Catalysed by xylose isomerase: xylA (B737_6674).
D-Fructose <=> D-Fructose 6-phosphate. ATP + D-Fructose <=> ADP + D-Fructose 6-phosphate (R00760, EC 2.7.1.4). Catalysed by fructokinase: scrK (B737_8299).
D-Fructose 1-phosphate <=> Glycerone phosphate. D-Fructose 1-phosphate <=> Glycerone phosphate + D-Glyceraldehyde (R02568, EC 4.1.2.13). Catalysed by fructose-bisphosphate aldolase, class II: fbaA.
D-Fructose 1-phosphate <=> D-Fructose 1,6-bisphosphate. ATP + D-Fructose 1-phosphate <=> ADP + D-Fructose 1,6-bisphosphate (R13203, EC 2.7.1.56). Catalysed by 1-phosphofructokinase: fruK (B737_4446), fruK (B737_7699).
D-Mannose <=> D-Mannose 6-phosphate. Protein N(pi)-phospho-L-histidine + D-Mannose <=> Protein histidine + D-Mannose 6-phosphate (R02630, EC 2.7.1.191). Catalysed by mannose PTS system EIIA component: manX (B737_1363).
D-Fructose <=> D-Fructose 1-phosphate. Protein N(pi)-phospho-L-histidine + D-Fructose <=> Protein histidine + D-Fructose 1-phosphate (R03232, EC 2.7.1.202). Catalysed by fructose PTS system EIIA component: fruB (B737_4445); fructose PTS system EIIBC or EIIC component: fruA (B737_4444).
alpha-D-Glucose <=> beta-D-Glucose (R01602, EC 5.1.3.3). Catalysed by aldose 1-epimerase: galM.
beta-D-Glucose <=> beta-D-Glucose 6-phosphate. ATP + beta-D-Glucose <=> ADP + beta-D-Glucose 6-phosphate (R01600, EC 2.7.1.2). Catalysed by glucokinase: glk.
beta-D-Glucose <=> beta-D-Glucose 6-phosphate. Polyphosphate + beta-D-Glucose <=> Polyphosphate + beta-D-Glucose 6-phosphate (R02187, EC 2.7.1.63). Catalysed by polyphosphate glucokinase: ppgK.
alpha-D-Glucose <=> Dextrin. Dextrin + H2O <=> D-Glucose + Dextrin (R01791, EC 3.2.1.3). Catalysed by glucoamylase: B737_4536, B737_8439.
alpha-D-Glucose 6-phosphate <=> alpha-D-Glucose. Protein N(pi)-phospho-L-histidine + D-Glucose <=> Protein histidine + alpha-D-Glucose 6-phosphate (R02738, EC 2.7.1.199). Catalysed by sugar PTS system EIIA component: nagE (B737_2701).

This pathway is Metabolic pathways - Amycolatopsis mediterranei RB.
KEGG pathway amz01100
